Porphyrin and chlorophyll metabolism in Yarrowia lipolytica CLIB122
Subsystem of blankName (bioengtaltech/eciYali5-GEM), a genome-scale metabolic model of Yarrowia lipolytica CLIB122. It holds 13 reactions and 14 genes.

1. porphobilinogen synthase (935)
   2 5-aminolevulinate + 42.2693 prot_Q6C0Y3 => H+_p+1 + 2 H2O + porphobilinogen  (cytoplasm)
   Genes: YALI0F20790g

2. uroporphyrinogen decarboxylase (uroporphyrinogen III) (1081)
   4 H+_p+1 + uroporphyrinogen III + 0.234908 prot_Q6CDC5 => coproporphyrinogen III + 4 CO2  (cytoplasm)
   Genes: YALI0C01716g

3. coproporphyrinogen oxidase (O2 required) (304)
   2 H+_p+1 + oxygen + coproporphyrinogen III + 73.5118 prot_Q6C438 => 2 H2O + protoporphyrinogen + 2 CO2  (cytoplasm)
   Genes: YALI0E29975g

4. hydroxymethylbilane synthase (557)
   H2O + 4 porphobilinogen + 41.0522 prot_Q6C097 => 4 ammonium + preuroporphyrinogen  (cytoplasm)
   Genes: YALI0F26609g

5. uroporphyrinogen-III synthase (1083)
   preuroporphyrinogen + 0.219596 prot_Q6C2A4 => uroporphyrinogen III + H2O  (cytoplasm)
   Genes: YALI0F09449g

6. uroporphyrinogen methyltransferase (1082)
   uroporphyrinogen III + 2 S-adenosyl-L-methionine + 0.436762 prot_Q6CI67 => H+_p+1 + 2 S-adenosyl-L-homocysteine + precorrin-2  (cytoplasm)
   Genes: YALI0A01133g

7. sirohydrochlorin dehydrogenase (998)
   NAD + precorrin-2 + 1.4951 prot_Q6C695 => H+_p+1 + NADH + sirohydrochlorin  (cytoplasm)
   Genes: YALI0E11385g

8. sirohydrochlorin ferrochetalase (999)
   sirohydrochlorin + iron + 1.77501 prot_Q6C695 => 3 H+_p+1 + siroheme  (cytoplasm)
   Genes: YALI0E11385g

9. protoporphyrinogen oxidase (942)
   3 oxygen [mitochondrion] + 2 protoporphyrinogen [mitochondrion] + 0.72183 prot_Q6C826 [cytoplasm] => 6 H2O [mitochondrion] + 2 protoporphyrin [mitochondrion]
   Genes: YALI0D23331g

10. ferrochelatase (436)
   iron [mitochondrion] + protoporphyrin [mitochondrion] + 2.66925 prot_Q6C140 [cytoplasm] => 2 H+_p+1 [mitochondrion] + ferroheme b [mitochondrion]
   Genes: YALI0F19470g

11. 5-aminolevulinate synthase (81)
   L-glycine [mitochondrion] + succinyl-CoA [mitochondrion] + H+_p+1 [mitochondrion] + 25.8515 prot_Q6CCW0 [cytoplasm] => 5-aminolevulinate [mitochondrion] + CO2 [mitochondrion] + CoA [mitochondrion]
   Genes: YALI0C06083g

12. Heme O synthase (531)
   H2O [mitochondrion] + ferroheme b [mitochondrion] + farnesyl diphosphate [mitochondrion] + 93.6051 prot_Q6C0L2 [cytoplasm] => diphosphate [mitochondrion] + heme o [mitochondrion]
   Genes: YALI0F23727g

13. heme O monooxygenase (530)
   NADH [mitochondrion] + heme o [mitochondrion] + oxygen [mitochondrion] + 0.618142 prot_Q6C0H5 [cytoplasm] + 0.553407 prot_Q6CEL0 [cytoplasm] + 0.192893 prot_Q6CFZ5 [cytoplasm] => H2O [mitochondrion] + NAD [mitochondrion] + heme a [mitochondrion]
   Genes: YALI0B14839g and YALI0F24651g and YALI0B02222g